Pathway: Biosynthesis of secondary metabolites - Labrenzia sp. CP4 (part 2 of 3)
KEGG pathway lap01110
Organism: Labrenzia sp. CP4 (Prokaryotes > Bacteria > Alphaproteobacteria > Labrenzia)
Projected from a reference pathway through KEGG orthologs, so not all of it need apply to this organism.
Only part of this genome's gene assignments is listed here.

Ornithine-ammonia cycle (module M00978, partly present):
2) L-Glutamine <=> Carbamoyl phosphate. 2 ATP + L-Glutamine + HCO3- + H2O <=> 2 ADP + Orthophosphate + L-Glutamate + Carbamoyl phosphate (R00575, EC 6.3.5.5). Catalysed by carbamoyl-phosphate synthase large subunit: ACP90_08015; carbamoyl-phosphate synthase small subunit: ACP90_08030.
3) Carbamoyl phosphate <=> L-Citrulline. Carbamoyl phosphate + L-Ornithine <=> Orthophosphate + L-Citrulline (R01398, EC 2.1.3.3). Catalysed by ornithine carbamoyltransferase: ACP90_21920.
4) L-Citrulline <=> N-(L-Arginino)succinate. ATP + L-Citrulline + L-Aspartate <=> AMP + Diphosphate + N-(L-Arginino)succinate (R01954, EC 6.3.4.5). Catalysed by argininosuccinate synthase: ACP90_02685.
5) N-(L-Arginino)succinate <=> L-Arginine. N-(L-Arginino)succinate <=> Fumarate + L-Arginine (R01086, EC 4.3.2.1). Catalysed by argininosuccinate lyase: ACP90_01160.
6) L-Arginine <=> CO2 + Ammonia. Reaction R13308.

Phenylalanine biosynthesis, chorismate => phenylpyruvate => phenylalanine (module M00024, partly present):
1) Chorismate <=> Prephenate (R01715, EC 5.4.99.5). Catalysed by chorismate mutase: ACP90_00935; chorismate mutase / prephenate dehydratase: ACP90_01455.
2) Prephenate <=> Phenylpyruvate. Prephenate <=> Phenylpyruvate + H2O + CO2 (R01373, EC 4.2.1.51). Catalysed by prephenate dehydratase: ACP90_25880; chorismate mutase / prephenate dehydratase: ACP90_01455.
3) Phenylpyruvate <=> L-Phenylalanine. L-Phenylalanine + 2-Oxoglutarate <=> Phenylpyruvate + L-Glutamate (R00694, EC 2.6.1.1, 2.6.1.9). Catalysed by aspartate aminotransferase: ACP90_07950; histidinol-phosphate aminotransferase: ACP90_00340, ACP90_01460.

Pantothenate biosynthesis, valine/L-aspartate => pantothenate (module M00119, partly present):
1) L-Valine <=> 3-Methyl-2-oxobutanoic acid. Reaction R01214 (ACP90_07470, ACP90_11715), as in step 5 of module M00019.
2) 3-Methyl-2-oxobutanoic acid <=> 2-Dehydropantoate. 5,10-Methylenetetrahydrofolate + 3-Methyl-2-oxobutanoic acid + H2O <=> Tetrahydrofolate + 2-Dehydropantoate (R01226, EC 2.1.2.11). Catalysed by 3-methyl-2-oxobutanoate hydroxymethyltransferase: ACP90_24815.
3) 2-Dehydropantoate <=> (R)-Pantoate. Reaction R02472.
4) New starting compound: L-Aspartate <=> beta-Alanine. Reaction R00489.
5) (R)-Pantoate + beta-Alanine <=> Pantothenate. ATP + (R)-Pantoate + beta-Alanine <=> AMP + Diphosphate + Pantothenate (R02473, EC 6.3.2.1). Catalysed by pantoate--beta-alanine ligase: ACP90_24820.

C10-C20 isoprenoid biosynthesis, bacteria (module M00364, partly present):
1) Dimethylallyl diphosphate + Isopentenyl diphosphate <=> Geranyl diphosphate. Dimethylallyl diphosphate + Isopentenyl diphosphate <=> Diphosphate + Geranyl diphosphate (R01658, EC 2.5.1.1). Catalysed by farnesyl diphosphate synthase: ACP90_01470.
2) Geranyl diphosphate + Isopentenyl diphosphate <=> trans,trans-Farnesyl diphosphate. Geranyl diphosphate + Isopentenyl diphosphate <=> Diphosphate + trans,trans-Farnesyl diphosphate (R02003, EC 2.5.1.10). Catalysed by farnesyl diphosphate synthase: ACP90_01470.
3) trans,trans-Farnesyl diphosphate + Isopentenyl diphosphate <=> Geranylgeranyl diphosphate. Reaction R02061.

Further reactions:
- Delta7-Avenasterol <=> 5-Dehydroavenasterol. Delta7-Avenasterol + 2 Ferrocytochrome b5 + Oxygen + 2 H+ <=> 5-Dehydroavenasterol + 2 Ferricytochrome b5 + 2 H2O (R07486, EC 1.14.19.20). Catalysed by Delta7-sterol 5-desaturase: ACP90_12815, ACP90_12820.
- Episterol <=> 5-Dehydroepisterol. Episterol + 2 Ferrocytochrome b5 + Oxygen + 2 H+ <=> 5-Dehydroepisterol + 2 Ferricytochrome b5 + 2 H2O (R07491, EC 1.14.19.20). Catalysed by Delta7-sterol 5-desaturase: ACP90_12815, ACP90_12820.
- Geranylgeranyl diphosphate <=> Prephytoene diphosphate. 2 Geranylgeranyl diphosphate <=> Diphosphate + Prephytoene diphosphate (R02065, EC 2.5.1.32). Catalysed by 15-cis-phytoene synthase: ACP90_15085.
- Prephytoene diphosphate <=> 15-cis-Phytoene. Prephytoene diphosphate <=> Diphosphate + 15-cis-Phytoene (R04218, EC 2.5.1.32). Catalysed by 15-cis-phytoene synthase: ACP90_15085.
- Acetyl-CoA <=> Acetoacetyl-CoA. 2 Acetyl-CoA <=> CoA + Acetoacetyl-CoA (R00238, EC 2.3.1.9). Catalysed by acetyl-CoA C-acetyltransferase: ACP90_00025, ACP90_01510, ACP90_21650.
- (S)-3-Hydroxy-3-methylglutaryl-CoA <=> (R)-Mevalonate. (R)-Mevalonate + CoA + 2 NAD+ <=> (S)-3-Hydroxy-3-methylglutaryl-CoA + 2 NADH + 2 H+ (R02081, EC 1.1.1.88). Catalysed by hydroxymethylglutaryl-CoA reductase: ACP90_02000.
- (5S,6S)-6-Amino-5-hydroxycyclohexa-1,3-diene-1-carboxylate <=> (1R,6S)-6-Amino-5-oxocyclohex-2-ene-1-carboxylate (R09707, EC 5.3.3.17). Catalysed by trans-2,3-dihydro-3-hydroxyanthranilate isomerase: ACP90_09555, ACP90_20515.
- 2-Phosphoglycolate <=> Glycolate. 2-Phosphoglycolate + H2O <=> Glycolate + Orthophosphate (R01334, EC 3.1.3.18). Catalysed by phosphoglycolate phosphatase: ACP90_10925, ACP90_12855, ACP90_12925, ACP90_17590, ACP90_18875.
- Glycolate + Oxygen <=> Glyoxylate + Hydrogen peroxide (R00475, EC 1.1.3.15). Catalysed by glycolate dehydrogenase FAD-linked subunit: ACP90_23375; glycolate dehydrogenase FAD-binding subunit: ACP90_23370; glycolate dehydrogenase iron-sulfur subunit: ACP90_23355.
- Glyoxylate + L-Glutamate <=> 2-Oxoglutarate + Glycine. Glycine + 2-Oxoglutarate <=> Glyoxylate + L-Glutamate (R00372, EC 2.6.1.44). Catalysed by alanine-glyoxylate transaminase / serine-glyoxylate transaminase / serine-pyruvate transaminase: ACP90_23570, ACP90_26790.
- Glycine <=> L-Serine. 5,10-Methylenetetrahydrofolate + Glycine + H2O <=> Tetrahydrofolate + L-Serine (R00945, EC 2.1.2.1). Catalysed by glycine hydroxymethyltransferase: glyA (ACP90_18020), ACP90_21490.
- L-Serine + Glyoxylate <=> Hydroxypyruvate + Glycine (R00588, EC 2.6.1.45). Catalysed by alanine-glyoxylate transaminase / serine-glyoxylate transaminase / serine-pyruvate transaminase: ACP90_23570, ACP90_26790.
- Hydroxypyruvate <=> D-Glycerate. D-Glycerate + NAD+ <=> Hydroxypyruvate + NADH + H+ (R01388, EC 1.1.1.26, 1.1.1.81). Catalysed by glyoxylate reductase: ACP90_00785; glyoxylate/hydroxypyruvate reductase: ACP90_05235.
- Hydroxypyruvate <=> D-Glycerate. D-Glycerate + NADP+ <=> Hydroxypyruvate + NADPH + H+ (R01392, EC 1.1.1.79, 1.1.1.81). Catalysed by glyoxylate/hydroxypyruvate reductase: ACP90_05235.
- Glycine <=> Ammonia. Glycine + Tetrahydrofolate + NAD+ <=> 5,10-Methylenetetrahydrofolate + Ammonia + CO2 + NADH + H+ (R01221, EC 1.4.1.27). Catalysed by glycine cleavage system P protein (glycine dehydrogenase) subunit 1: ACP90_22870; glycine cleavage system P protein (glycine dehydrogenase) subunit 2: ACP90_22865; dihydrolipoyl dehydrogenase: ACP90_14370, ACP90_25605; glycine cleavage system T protein (aminomethyltransferase): gcvT (ACP90_22885); glycine cleavage system H protein: ACP90_22880.
- Demethylmenaquinol <=> Menaquinol. Demethylmenaquinol + S-Adenosyl-L-methionine <=> Menaquinol + S-Adenosyl-L-homocysteine (R09736, EC 2.1.1.163). Catalysed by demethylmenaquinone methyltransferase / 2-methoxy-6-polyprenyl-1,4-benzoquinol methylase: ACP90_26275.
- D-Fructose 6-phosphate <=> D-Mannose 6-phosphate. D-Mannose 6-phosphate <=> D-Fructose 6-phosphate (R00772, EC 5.3.1.8). Catalysed by mannose-1-phosphate guanylyltransferase / mannose-6-phosphate isomerase: cpsB (ACP90_17365); mannose-6-phosphate isomerase: ACP90_16180.
- D-Mannose 6-phosphate <=> D-Mannose 1-phosphate (R01818, EC 5.4.2.8). Catalysed by phosphomannomutase / phosphoglucomutase: ACP90_24415.
- D-Mannose 1-phosphate <=> GDP-mannose. GTP + D-Mannose 1-phosphate <=> Diphosphate + GDP-mannose (R00885, EC 2.7.7.13). Catalysed by mannose-1-phosphate guanylyltransferase / mannose-6-phosphate isomerase: cpsB.
- L-Galactose <=> L-Galactono-1,4-lactone. L-Galactose + NAD+ <=> L-Galactono-1,4-lactone + NADH + H+ (R07675, EC 1.1.1.122). Catalysed by D-threo-aldose 1-dehydrogenase: ACP90_18745.
- Glycine <=> 5-Aminolevulinate. Succinyl-CoA + Glycine <=> 5-Aminolevulinate + CoA + CO2 (R00830, EC 2.3.1.37). Catalysed by 5-aminolevulinate synthase: ACP90_05580.
- Anthranilate <=> Anthraniloyl-CoA. ATP + Anthranilate + CoA <=> AMP + Diphosphate + Anthraniloyl-CoA (R00982, EC 6.2.1.32). Catalysed by 2-aminobenzoate-CoA ligase: ACP90_18570.
- Indoleglycerol phosphate <=> Indole. Indoleglycerol phosphate <=> Indole + D-Glyceraldehyde 3-phosphate (R02340, EC 4.2.1.20). Catalysed by tryptophan synthase alpha chain: trpA; tryptophan synthase beta chain: ACP90_00715.
- L-Methionine <=> S-Adenosyl-L-methionine. Orthophosphate + Diphosphate + S-Adenosyl-L-methionine <=> ATP + L-Methionine + H2O (R00177, EC 2.5.1.6). Catalysed by S-adenosylmethionine synthetase: ACP90_08115, ACP90_26145.
- L-4-Hydroxyphenylglycine + L-Arginine + L-Serine <=> Nocardicin G. 5 ATP + 3 L-4-Hydroxyphenylglycine + L-Arginine + L-Serine + H2O <=> 5 AMP + 5 Diphosphate + Nocardicin G + L-4-Hydroxyphenylglycyl-L-arginine (R10880). Catalysed by MbtH protein: ACP90_16475.
- L-Tryptophan <=> Tryptamine. L-Tryptophan <=> Tryptamine + CO2 (R00685, EC 4.1.1.105, 4.1.1.28). Catalysed by aromatic-L-amino-acid/L-tryptophan decarboxylase: ACP90_06670.
- L-Arogenate <=> L-Tyrosine. L-Arogenate + NAD+ <=> L-Tyrosine + CO2 + NADH + H+ (R00732, EC 1.3.1.43). Catalysed by cyclohexadieny/prephenate dehydrogenase: ACP90_01465.
- L-Arogenate <=> L-Phenylalanine. L-Arogenate <=> L-Phenylalanine + H2O + CO2 (R00691, EC 4.2.1.51). Catalysed by prephenate dehydratase: ACP90_25880; chorismate mutase / prephenate dehydratase: ACP90_01455.
- 3-Dehydroshikimate <=> 3,4-Dihydroxybenzoate. 3-Dehydroshikimate <=> 3,4-Dihydroxybenzoate + H2O (R01627, EC 4.2.1.118). Catalysed by 3-dehydroshikimate dehydratase: ACP90_08165, ACP90_08355.
- L-Glutamate + L-Cysteine => gamma-L-Glutamyl-L-cysteine. ATP + L-Glutamate + L-Cysteine <=> ADP + Orthophosphate + gamma-L-Glutamyl-L-cysteine (R00894, EC 6.3.2.2). Catalysed by glutamate---cysteine ligase: ACP90_23445.
- L-Histidine => Hercynine. L-Histidine + 3 S-Adenosyl-L-methionine + H+ <=> Hercynine + 3 S-Adenosyl-L-homocysteine (R01169, EC 2.1.1.44). Catalysed by L-histidine Nalpha-methyltransferase: ACP90_18380.
- trans,trans-Farnesyl diphosphate <=> di-trans,poly-cis-Undecaprenyl diphosphate. trans,trans-Farnesyl diphosphate + 8 Isopentenyl diphosphate <=> di-trans,poly-cis-Undecaprenyl diphosphate + 8 Diphosphate (R06447, EC 2.5.1.31). Catalysed by undecaprenyl diphosphate synthase: ACP90_13850.
- trans,trans-Farnesyl diphosphate <=> all-trans-Octaprenyl diphosphate. trans,trans-Farnesyl diphosphate + 5 Isopentenyl diphosphate <=> all-trans-Octaprenyl diphosphate + 5 Diphosphate (R09248, EC 2.5.1.90). Catalysed by octaprenyl-diphosphate synthase: ACP90_12005.
- Acyl-carrier protein + Malonyl-CoA <=> Malonyl-[acyl-carrier protein]. Malonyl-CoA + Acyl-carrier protein <=> CoA + Malonyl-[acyl-carrier protein] (R01626, EC 2.3.1.39). Catalysed by [acyl-carrier-protein] S-malonyltransferase: ACP90_17255.
- Acetyl-CoA <=> Malonyl-CoA. ATP + Acetyl-CoA + HCO3- <=> ADP + Orthophosphate + Malonyl-CoA (R00742, EC 6.4.1.2). Catalysed by acetyl-CoA carboxylase, biotin carboxylase subunit: ACP90_13485; acetyl-CoA carboxylase carboxyl transferase subunit alpha: ACP90_02595; acetyl-CoA carboxylase carboxyl transferase subunit beta: ACP90_00695; acetyl-CoA carboxylase biotin carboxyl carrier protein: ACP90_13490.
- Acetaldehyde <=> Acetate. Acetaldehyde + NAD+ + H2O <=> Acetate + NADH + H+ (R00710, EC 1.2.1.3). Catalysed by aldehyde dehydrogenase (NAD+): ACP90_03620, ACP90_11100, ACP90_18640, ACP90_22070.
- Acetate <=> Acetyl-CoA. ATP + Acetate + CoA <=> AMP + Diphosphate + Acetyl-CoA (R00235, EC 6.2.1.1). Catalysed by acetyl-CoA synthetase: ACP90_00985, ACP90_02520, ACP90_03090.
- cis-beta-D-Glucosyl-2-hydroxycinnamate <=> cis-2-Hydroxycinnamate. cis-beta-D-Glucosyl-2-hydroxycinnamate + H2O <=> cis-2-Hydroxycinnamate + D-Glucose (R04998, EC 3.2.1.21). Catalysed by beta-glucosidase: ACP90_09440.
- Acetaldehyde <=> Acetate. Acetaldehyde + NADP+ + H2O <=> Acetate + NADPH + H+ (R00711, EC 1.2.1.-). Catalysed by aldehyde dehydrogenase: ACP90_22800.
- Malonyl-CoA <=> Dodecanoyl-[acyl-carrier protein]. Malonyl-CoA + Acetyl-CoA <=> Dodecanoyl-[acyl-carrier protein] (R11671). Catalysed by 3-oxoacyl-[acyl-carrier protein] reductase: ACP90_01860, ACP90_10050, ACP90_17250, fabG (ACP90_18635), ACP90_19090; enoyl-[acyl-carrier protein] reductase I: ACP90_00775, ACP90_20020, ACP90_22240; [acyl-carrier-protein] S-malonyltransferase: ACP90_17255.
- 4-Hydroxybenzoyl-CoA <=> 4-Hydroxybenzoate. 4-Hydroxybenzoyl-CoA + H2O <=> 4-Hydroxybenzoate + CoA (R01301, EC 3.1.2.23). Catalysed by 4-hydroxybenzoyl-CoA thioesterase: ACP90_18540.
- L-Aspartate <=> Oxaloacetate. L-Aspartate + 2-Oxoglutarate <=> Oxaloacetate + L-Glutamate (R00355, EC 2.6.1.1). Catalysed by aspartate aminotransferase: ACP90_07950.
- Oxaloacetate <=> Phosphoenolpyruvate. ATP + Oxaloacetate <=> ADP + Phosphoenolpyruvate + CO2 (R00341, EC 4.1.1.49). Catalysed by phosphoenolpyruvate carboxykinase (ATP): ACP90_25485.
- Pyruvate <=> Phosphoenolpyruvate. ATP + Pyruvate <=> ADP + Phosphoenolpyruvate (R00200, EC 2.7.1.40). Catalysed by pyruvate kinase: ACP90_04555.
- Pyruvate <=> Acetyl-CoA. Pyruvate + CoA + NAD+ <=> Acetyl-CoA + CO2 + NADH + H+ (R00209, EC 1.2.1.104). Catalysed by pyruvate dehydrogenase E1 component subunit alpha: ACP90_14355; pyruvate dehydrogenase E1 component subunit beta: ACP90_14360; pyruvate dehydrogenase E1 component: ACP90_18755; dihydrolipoyl dehydrogenase: ACP90_14370, ACP90_25605; pyruvate dehydrogenase E2 component (dihydrolipoyllysine-residue acetyltransferase): ACP90_14365.
- Sinapyl alcohol <=> Syringyl lignin (R03919, EC 1.11.1.21). Catalysed by catalase-peroxidase: ACP90_20025.
- 3,4-Dihydroxy-L-phenylalanine <=> Dopamine. 3,4-Dihydroxy-L-phenylalanine <=> Dopamine + CO2 (R02080, EC 4.1.1.28). Catalysed by aromatic-L-amino-acid/L-tryptophan decarboxylase: ACP90_06670.
- L-Tyrosine <=> 3,4-Dihydroxy-L-phenylalanine. L-Tyrosine + Oxygen <=> 3,4-Dihydroxy-L-phenylalanine + H2O (R00731, EC 1.14.18.1). Catalysed by tyrosinase: ACP90_13425.
- L-Tyrosine <=> 3-(4-Hydroxyphenyl)pyruvate. L-Tyrosine + 2-Oxoglutarate <=> 3-(4-Hydroxyphenyl)pyruvate + L-Glutamate (R00734, EC 2.6.1.1, 2.6.1.9). Catalysed by aspartate aminotransferase: ACP90_07950; histidinol-phosphate aminotransferase: ACP90_00340, ACP90_01460.
- L-Tyrosine <=> Tyramine. L-Tyrosine <=> Tyramine + CO2 (R00736, EC 4.1.1.28). Catalysed by aromatic-L-amino-acid/L-tryptophan decarboxylase: ACP90_06670.
- Tyramine <=> Dopamine. Tyramine + Oxygen + NADH + H+ <=> Dopamine + NAD+ + H2O (R02383, EC 1.14.18.1). Catalysed by tyrosinase: ACP90_13425.
- Coniferyl alcohol <=> Guaiacyl lignin (R02596, EC 1.11.1.21). Catalysed by catalase-peroxidase: ACP90_20025.
- 4-Coumaryl alcohol <=> p-Hydroxyphenyl lignin (R04007, EC 1.11.1.21). Catalysed by catalase-peroxidase: ACP90_20025.
- Dimethylallyl diphosphate <=> tRNA containing 6-isopentenyladenosine. Dimethylallyl diphosphate + tRNA adenine <=> Diphosphate + tRNA containing 6-isopentenyladenosine (R01122, EC 2.5.1.75). Catalysed by tRNA dimethylallyltransferase: ACP90_09490.
- Dimethylallyl diphosphate <=> 1-Hydroxy-2-methyl-2-butenyl 4-diphosphate. Dimethylallyl diphosphate + 2 Oxidized ferredoxin + H2O <=> 1-Hydroxy-2-methyl-2-butenyl 4-diphosphate + 2 Reduced ferredoxin + 2 H+ (R08210, EC 1.17.7.4). Catalysed by 4-hydroxy-3-methylbut-2-en-1-yl diphosphate reductase: ispH.
- Menaquinone <=> Menaquinol. Menaquinone + H+ + NADH <=> Menaquinol + NAD+ (R02964, EC 1.6.5.2). Catalysed by NAD(P)H dehydrogenase (quinone): ACP90_01275, ACP90_10360, ACP90_11930; NAD(P)H dehydrogenase (quinone): ACP90_03280; NAD(P)H dehydrogenase (quinone): ACP90_11800.
- Isochorismate <=> Salicylate. Isochorismate <=> Salicylate + Pyruvate (R06602, EC 4.2.99.21). Catalysed by isochorismate pyruvate lyase: ACP90_22650.
- Phylloquinol <=> Phylloquinone. Phylloquinone + NADH + H+ <=> Phylloquinol + NAD+ (R03816, EC 1.6.5.2). Catalysed by NAD(P)H dehydrogenase (quinone): ACP90_01275, ACP90_10360, ACP90_11930; NAD(P)H dehydrogenase (quinone): ACP90_03280; NAD(P)H dehydrogenase (quinone): ACP90_11800.
- Diacetyl <=> (S)-Acetoin. Diacetyl + NADH + H+ <=> (S)-Acetoin + NAD+ (R09078, EC 1.1.1.304). Catalysed by meso-butanediol dehydrogenase / (S,S)-butanediol dehydrogenase / diacetyl reductase: ACP90_21330; meso-butanediol dehydrogenase / (S,S)-butanediol dehydrogenase / diacetyl reductase: ACP90_19515.
- L-Valine <=> 3-Methyl-2-oxobutanoic acid. L-Valine + H2O + NAD+ <=> 3-Methyl-2-oxobutanoic acid + Ammonia + NADH + H+ (R01434, EC 1.4.1.9). Catalysed by leucine dehydrogenase: ACP90_04310.
- L-Isoleucine <=> (S)-3-Methyl-2-oxopentanoic acid. L-Isoleucine + NAD+ + H2O <=> (S)-3-Methyl-2-oxopentanoic acid + Ammonia + NADH + H+ (R02196, EC 1.4.1.9). Catalysed by leucine dehydrogenase: ACP90_04310.
- 2-Oxoglutarate <=> Succinyl-CoA. 2-Oxoglutarate + CoA + NAD+ <=> Succinyl-CoA + CO2 + NADH + H+ (R08549, EC 1.2.1.105). Catalysed by 2-oxoglutarate dehydrogenase E1 component: sucA (ACP90_25630); dihydrolipoyl dehydrogenase: ACP90_14370, ACP90_25605; 2-oxoglutarate dehydrogenase E2 component (dihydrolipoamide succinyltransferase): ACP90_25625.
- L-Glutamate <=> 2-Oxoglutarate. 2 L-Glutamate + NADP+ <=> L-Glutamine + 2-Oxoglutarate + NADPH + H+ (R00114, EC 1.4.1.13). Catalysed by glutamate synthase (NADPH) large chain: ACP90_04475; glutamate synthase (NADPH) small chain: gltD (ACP90_04470).
- L-Glutamate <=> L-Glutamyl 5-phosphate. ATP + L-Glutamate <=> ADP + L-Glutamyl 5-phosphate (R00239, EC 2.7.2.11). Catalysed by glutamate 5-kinase: ACP90_21160.
- L-Glutamate <=> N-Acetyl-L-glutamate. Acetyl-CoA + L-Glutamate <=> CoA + N-Acetyl-L-glutamate (R00259, EC 2.3.1.1). Catalysed by glutamate N-acetyltransferase / amino-acid N-acetyltransferase: ACP90_03405.
- N-Acetyl-L-glutamate <=> N-Acetyl-L-glutamate 5-phosphate. ATP + N-Acetyl-L-glutamate <=> ADP + N-Acetyl-L-glutamate 5-phosphate (R02649, EC 2.7.2.8). Catalysed by acetylglutamate kinase: ACP90_24125.
- Uroporphyrinogen I <=> Coproporphyrinogen I. Uroporphyrinogen I <=> Coproporphyrinogen I + 4 CO2 (R04972, EC 4.1.1.37). Catalysed by uroporphyrinogen decarboxylase: ACP90_00820.
- Heme <=> Heme O. Heme + H2O + trans,trans-Farnesyl diphosphate <=> Heme O + Diphosphate (R07411, EC 2.5.1.141). Catalysed by heme o synthase: ACP90_22975.
- Heme O <=> Heme A. Heme O + H2O + 2 Acceptor <=> Heme A + 2 Reduced acceptor (R07412, EC 1.17.99.9). Catalysed by heme a synthase: ACP90_17800.
- Heme <=> Biliverdin-IX-delta. Heme + 3 Reduced acceptor + 3 Oxygen <=> Biliverdin-IX-delta + CO + Fe2+ + 3 Acceptor + 3 H2O (R11816, EC 1.14.99.58). Catalysed by heme oxygenase (biliverdin-IX-beta and delta-forming): ACP90_09115.
- 3-Phospho-D-glycerate <=> 3-Phospho-D-glyceroyl phosphate. ATP + 3-Phospho-D-glycerate <=> ADP + 3-Phospho-D-glyceroyl phosphate (R01512, EC 2.7.2.3). Catalysed by phosphoglycerate kinase: pgk (ACP90_04770).
- 3-Phospho-D-glycerate <=> 3-Phosphonooxypyruvate. 3-Phospho-D-glycerate + NAD+ <=> 3-Phosphonooxypyruvate + NADH + H+ (R01513, EC 1.1.1.95). Catalysed by D-3-phosphoglycerate dehydrogenase / 2-oxoglutarate reductase: ACP90_04920, ACP90_09755, ACP90_21235.
- L-Serine <=> Pyruvate. L-Serine <=> Pyruvate + Ammonia (R00220, EC 4.3.1.17, 4.3.1.19). Catalysed by L-serine dehydratase: ACP90_24005; threonine dehydratase: ACP90_10065, eutB (ACP90_14955), ACP90_18065, ACP90_23410.
- L-Serine <=> O-Phospho-L-serine. O-Phospho-L-serine + H2O <=> L-Serine + Orthophosphate (R00582, EC 3.1.3.3). Catalysed by phosphoserine phosphatase: ACP90_09485.
- O-Phospho-L-serine <=> 3-Phosphonooxypyruvate. O-Phospho-L-serine + 2-Oxoglutarate <=> 3-Phosphonooxypyruvate + L-Glutamate (R04173, EC 2.6.1.52). Catalysed by phosphoserine aminotransferase: ACP90_04915.
- L-Cystathionine <=> L-Homocysteine. L-Cystathionine + H2O <=> L-Homocysteine + Ammonia + Pyruvate (R01286, EC 4.4.1.13). Catalysed by cysteine-S-conjugate beta-lyase: ACP90_15595.
- L-Homocysteine <=> L-Methionine. 5-Methyltetrahydrofolate + L-Homocysteine <=> Tetrahydrofolate + L-Methionine (R00946, EC 2.1.1.13). Catalysed by 5-methyltetrahydrofolate--homocysteine methyltransferase: ACP90_11360, ACP90_16135, ACP90_17755.
- 2-(2'-Methylthio)ethylmalic acid <=> 3-(2'-Methylthio)ethylmalic acid (R08620, EC 4.2.1.170). Catalysed by 3-isopropylmalate/(R)-2-methylmalate dehydratase large subunit: ACP90_00965.
- 2-Oxo-5-methylthiopentanoic acid <=> Homomethionine. 2-Oxo-5-methylthiopentanoic acid + L-Amino acid <=> Homomethionine + 2-Oxo acid (R08622, EC 2.6.1.-). Catalysed by branched-chain amino acid aminotransferase: ACP90_07470, ACP90_11715.
- D-Glycerate <=> 2-Phospho-D-glycerate. D-Glycerate + ATP <=> 2-Phospho-D-glycerate + ADP (R08572, EC 2.7.1.165). Catalysed by glycerate 2-kinase: ACP90_03265, ACP90_05615, ACP90_08310.
- 2-Phospho-D-glycerate <=> Phosphoenolpyruvate. 2-Phospho-D-glycerate <=> Phosphoenolpyruvate + H2O (R00658, EC 4.2.1.11). Catalysed by enolase 1/2/3: eno (ACP90_14780).
- 2-Phospho-D-glycerate <=> 3-Phospho-D-glycerate (R01518, EC 5.4.2.11). Catalysed by 2,3-bisphosphoglycerate-dependent phosphoglycerate mutase: ACP90_05810, ACP90_26085.
- Ammonia <=> L-Glutamine. L-Glutamine + H2O <=> L-Glutamate + Ammonia (R00256, EC 3.5.1.2, 6.3.5.5). Catalysed by glutaminase: ACP90_25760; carbamoyl-phosphate synthase large subunit: ACP90_08015; carbamoyl-phosphate synthase small subunit: ACP90_08030; phosphoribosylformylglycinamidine synthase subunit PurQ / glutaminase: ACP90_11195.
- L-Proline <=> (S)-1-Pyrroline-5-carboxylate. L-Proline + NAD+ <=> (S)-1-Pyrroline-5-carboxylate + NADH + H+ (R01248, EC 1.5.1.2). Catalysed by pyrroline-5-carboxylate reductase: ACP90_03855, ACP90_07430, ACP90_21715.
- L-Proline <=> (S)-1-Pyrroline-5-carboxylate. L-Proline + NADP+ <=> (S)-1-Pyrroline-5-carboxylate + NADPH + H+ (R01251, EC 1.5.1.2). Catalysed by pyrroline-5-carboxylate reductase: ACP90_03855, ACP90_07430, ACP90_21715.
- L-Proline <=> (S)-1-Pyrroline-5-carboxylate. L-Proline + Quinone <=> (S)-1-Pyrroline-5-carboxylate + Hydroquinone (R01253, EC 1.5.5.2). Catalysed by RHH-type transcriptional regulator, proline utilization regulon repressor / proline dehydrogenase / delta 1-pyrroline-5-carboxylate dehydrogenase: ACP90_24535.
- ATP + Glycerol <=> ADP + sn-Glycerol 3-phosphate (R00847, EC 2.7.1.30). Catalysed by glycerol kinase: ACP90_05070.
- Links D-Glyceraldehyde and D-Glycerate. D-Glyceraldehyde + NAD+ + H2O <=> D-Glycerate + NADH + H+ (R01752, EC 1.2.1.3). Catalysed by aldehyde dehydrogenase (NAD+): ACP90_03620, ACP90_11100, ACP90_18640, ACP90_22070.
- CDP-diacylglycerol <=> Phosphatidylserine. CDP-diacylglycerol + L-Serine <=> CMP + Phosphatidylserine (R01800, EC 2.7.8.8). Catalysed by CDP-diacylglycerol---serine O-phosphatidyltransferase: ACP90_17410.
- Phosphatidylserine <=> Phosphatidylethanolamine. Phosphatidylserine <=> Phosphatidylethanolamine + CO2 (R02055, EC 4.1.1.65). Catalysed by phosphatidylserine decarboxylase: ACP90_17415.
- Phosphatidate <=> CDP-diacylglycerol. CTP + Phosphatidate <=> Diphosphate + CDP-diacylglycerol (R01799, EC 2.7.7.41). Catalysed by phosphatidate cytidylyltransferase: ACP90_10485, ACP90_13855.
- CDP-diacylglycerol <=> Phosphatidylcholine. CDP-diacylglycerol + Choline <=> CMP + Phosphatidylcholine (R05794, EC 2.7.8.24). Catalysed by phosphatidylcholine synthase: ACP90_14715.
- Phosphatidate <=> 1-Acyl-sn-glycerol 3-phosphate. Phosphatidate + CoA <=> 1-Acyl-sn-glycerol 3-phosphate + Acyl-CoA (R02241, EC 2.3.1.51). Catalysed by 1-acyl-sn-glycerol-3-phosphate acyltransferase: ACP90_01210.
- 1,2-Diacyl-sn-glycerol <=> Phosphatidate. ATP + 1,2-Diacyl-sn-glycerol <=> ADP + Phosphatidate (R02240, EC 2.7.1.107). Catalysed by diacylglycerol kinase (ATP): ACP90_02200, ACP90_22910.
- Phosphatidylethanolamine <=> Phosphatidyl-N-methylethanolamine. S-Adenosyl-L-methionine + Phosphatidylethanolamine <=> S-Adenosyl-L-homocysteine + Phosphatidyl-N-methylethanolamine (R02056, EC 2.1.1.17). Catalysed by phosphatidylethanolamine/phosphatidyl-N-methylethanolamine N-methyltransferase: ACP90_26230.
- Phosphatidyl-N-methylethanolamine <=> Phosphatidyl-N-dimethylethanolamine. S-Adenosyl-L-methionine + Phosphatidyl-N-methylethanolamine <=> S-Adenosyl-L-homocysteine + Phosphatidyl-N-dimethylethanolamine (R03424, EC 2.1.1.71). Catalysed by phosphatidylethanolamine/phosphatidyl-N-methylethanolamine N-methyltransferase: ACP90_26230.
- Phosphatidyl-N-dimethylethanolamine <=> Phosphatidylcholine. S-Adenosyl-L-methionine + Phosphatidyl-N-dimethylethanolamine <=> S-Adenosyl-L-homocysteine + Phosphatidylcholine (R01320, EC 2.1.1.71). Catalysed by phosphatidylethanolamine/phosphatidyl-N-methylethanolamine N-methyltransferase: ACP90_26230.
